Pathway: Carbon metabolism - Rahnella aceris Y9602
KEGG pathway rah01200
Organism: Rahnella aceris Y9602 (Prokaryotes > Bacteria > Enterobacteria > Rahnella)
Derived from the reference map by orthology, which does not show that the pathway is active here.
Class: Pathway map

## Pentose phosphate pathway (Pentose phosphate cycle) (module M00004, complete in this genome)
Step 1: beta-D-Glucose 6-phosphate => D-Glucono-1,5-lactone 6-phosphate. beta-D-Glucose 6-phosphate + NADP+ <=> D-Glucono-1,5-lactone 6-phosphate + NADPH + H+ (R02736, EC 1.1.1.363, 1.1.1.49). Catalysed by glucose-6-phosphate 1-dehydrogenase: Rahaq_1998. Alternatively: beta-D-Glucose 6-phosphate + NAD+ <=> D-Glucono-1,5-lactone 6-phosphate + NADH + H+ (R10907, EC 1.1.1.363). Catalysed by glucose-6-phosphate 1-dehydrogenase: Rahaq_1998.
Step 2: D-Glucono-1,5-lactone 6-phosphate => 6-Phospho-D-gluconate. D-Glucono-1,5-lactone 6-phosphate + H2O <=> 6-Phospho-D-gluconate (R02035, EC 3.1.1.31). Catalysed by 6-phosphogluconolactonase: Rahaq_3108.
Step 3: 6-Phospho-D-gluconate => D-Ribulose 5-phosphate. 6-Phospho-D-gluconate + NADP+ <=> D-Ribulose 5-phosphate + CO2 + NADPH + H+ (R01528, EC 1.1.1.44). Catalysed by 6-phosphogluconate dehydrogenase: Rahaq_1759. Alternatively: 6-Phospho-D-gluconate + NAD+ <=> D-Ribulose 5-phosphate + CO2 + NADH + H+ (R10221, EC 1.1.1.343). Catalysed by 6-phosphogluconate dehydrogenase: Rahaq_1759.
Step 4: D-Ribulose 5-phosphate <=> D-Xylulose 5-phosphate (R01529, EC 5.1.3.1). Catalysed by ribulose-phosphate 3-epimerase: Rahaq_0272.
Step 5: From the product of step 3: D-Ribulose 5-phosphate <=> D-Ribose 5-phosphate. D-Ribose 5-phosphate <=> D-Ribulose 5-phosphate (R01056, EC 5.3.1.6). Catalysed by ribose 5-phosphate isomerase A: Rahaq_3508.
Step 6: D-Ribose 5-phosphate + D-Xylulose 5-phosphate <=> Sedoheptulose 7-phosphate + D-Glyceraldehyde 3-phosphate. Sedoheptulose 7-phosphate + D-Glyceraldehyde 3-phosphate <=> D-Ribose 5-phosphate + D-Xylulose 5-phosphate (R01641, EC 2.2.1.1). Catalysed by transketolase: Rahaq_1084, Rahaq_1249, Rahaq_1250, Rahaq_3521.
Step 7: Sedoheptulose 7-phosphate + D-Glyceraldehyde 3-phosphate <=> D-Erythrose 4-phosphate + D-Fructose 6-phosphate (R08575, EC 2.2.1.2). Catalysed by transaldolase: Rahaq_1085, Rahaq_3794.
Step 8: D-Erythrose 4-phosphate + D-Xylulose 5-phosphate <=> D-Fructose 6-phosphate + D-Glyceraldehyde 3-phosphate. D-Fructose 6-phosphate + D-Glyceraldehyde 3-phosphate <=> D-Erythrose 4-phosphate + D-Xylulose 5-phosphate (R01067, EC 2.2.1.1). Catalysed by transketolase: Rahaq_1084, Rahaq_1249, Rahaq_1250, Rahaq_3521.
Step 9: D-Fructose 6-phosphate <=> alpha-D-Glucose 6-phosphate. alpha-D-Glucose 6-phosphate <=> D-Fructose 6-phosphate (R13199, EC 5.3.1.9). Catalysed by glucose-6-phosphate isomerase: Rahaq_4100.
Step 10: alpha-D-Glucose 6-phosphate <=> beta-D-Glucose 6-phosphate (R02739, EC 5.3.1.9). Catalysed by glucose-6-phosphate isomerase: Rahaq_4100.

## Glycolysis (Embden-Meyerhof pathway), glucose => pyruvate (module M00001, complete in this genome)
Step 1: alpha-D-Glucose => alpha-D-Glucose 6-phosphate. ATP + alpha-D-Glucose <=> ADP + alpha-D-Glucose 6-phosphate (R01786, EC 2.7.1.2). Catalysed by glucokinase: Rahaq_1130.
Step 2: alpha-D-Glucose 6-phosphate <=> D-Fructose 6-phosphate. Reaction R13199 (Rahaq_4100), as in step 9 of module M00004.
Step 3: D-Fructose 6-phosphate => D-Fructose 1,6-bisphosphate. ATP + D-Fructose 6-phosphate <=> ADP + D-Fructose 1,6-bisphosphate (R00756, EC 2.7.1.11). Catalysed by 6-phosphofructokinase 1: Rahaq_4324; 6-phosphofructokinase 2: Rahaq_0773.
Step 4: D-Fructose 1,6-bisphosphate <=> Glycerone phosphate + D-Glyceraldehyde 3-phosphate (R01068, EC 4.1.2.13). Catalysed by fructose-bisphosphate aldolase, class II: Rahaq_3518; fructose-bisphosphate aldolase, class I: Rahaq_4478.
Step 5: Glycerone phosphate <=> D-Glyceraldehyde 3-phosphate. D-Glyceraldehyde 3-phosphate <=> Glycerone phosphate (R01015, EC 5.3.1.1). Catalysed by triosephosphate isomerase (TIM): Rahaq_4322.
Step 6: D-Glyceraldehyde 3-phosphate <=> 3-Phospho-D-glyceroyl phosphate. D-Glyceraldehyde 3-phosphate + Orthophosphate + NAD+ <=> 3-Phospho-D-glyceroyl phosphate + NADH + H+ (R01061, EC 1.2.1.12). Catalysed by glyceraldehyde 3-phosphate dehydrogenase (phosphorylating): Rahaq_2049, Rahaq_2194.
Step 7: 3-Phospho-D-glyceroyl phosphate <=> 3-Phospho-D-glycerate. ATP + 3-Phospho-D-glycerate <=> ADP + 3-Phospho-D-glyceroyl phosphate (R01512, EC 2.7.2.3). Catalysed by phosphoglycerate kinase: Rahaq_3519.
Step 8: 3-Phospho-D-glycerate <=> 2-Phospho-D-glycerate. 2-Phospho-D-glycerate <=> 3-Phospho-D-glycerate (R01518, EC 5.4.2.11, 5.4.2.12). Catalysed by 2,3-bisphosphoglycerate-dependent phosphoglycerate mutase: Rahaq_3125; 2,3-bisphosphoglycerate-independent phosphoglycerate mutase: Rahaq_4334; 2,3-bisphosphoglycerate-dependent phosphoglycerate mutase: Rahaq_3804.
Step 9: 2-Phospho-D-glycerate <=> Phosphoenolpyruvate. 2-Phospho-D-glycerate <=> Phosphoenolpyruvate + H2O (R00658, EC 4.2.1.11). Catalysed by enolase 1/2/3: Rahaq_0663.
Step 10: Phosphoenolpyruvate => Pyruvate. ATP + Pyruvate <=> ADP + Phosphoenolpyruvate (R00200, EC 2.7.1.40). Catalysed by pyruvate kinase: Rahaq_1996, Rahaq_2790.

## Citrate cycle (TCA cycle, Krebs cycle) (module M00009, complete in this genome)
Step 1: Acetyl-CoA + Oxaloacetate <=> Citrate. Citrate + CoA <=> Acetyl-CoA + H2O + Oxaloacetate (R00351, EC 2.3.3.1). Catalysed by citrate synthase: Rahaq_3154.
Step 2: Citrate => Isocitrate. Citrate <=> cis-Aconitate + H2O (R01325, EC 4.2.1.3). Catalysed by aconitate hydratase: Rahaq_2603; aconitate hydratase 2 / 2-methylisocitrate dehydratase: Rahaq_3692. Then: Isocitrate <=> cis-Aconitate + H2O (R01900, EC 4.2.1.3). Catalysed by aconitate hydratase: Rahaq_2603; aconitate hydratase 2 / 2-methylisocitrate dehydratase: Rahaq_3692. Alternatively: Citrate <=> Isocitrate (R01324, EC 4.2.1.3). Catalysed by aconitate hydratase: Rahaq_2603; aconitate hydratase 2 / 2-methylisocitrate dehydratase: Rahaq_3692.
Step 3: Isocitrate => 2-Oxoglutarate. Isocitrate + NADP+ <=> Oxalosuccinate + NADPH + H+ (R01899, EC 1.1.1.42). Catalysed by isocitrate dehydrogenase: Rahaq_2919. Then: Oxalosuccinate <=> 2-Oxoglutarate + CO2 (R00268, EC 1.1.1.42). Catalysed by isocitrate dehydrogenase: Rahaq_2919. Alternatively: Isocitrate + NADP+ <=> 2-Oxoglutarate + CO2 + NADPH + H+ (R00267, EC 1.1.1.42). Catalysed by isocitrate dehydrogenase: Rahaq_2919.
Step 4: 2-Oxoglutarate + Enzyme N6-(lipoyl)lysine => [Dihydrolipoyllysine-residue succinyltransferase] S-succinyldihydrolipoyllysine. 2-Oxoglutarate + Thiamin diphosphate <=> 3-Carboxy-1-hydroxypropyl-ThPP + CO2 (R00621, EC 1.2.4.2). Catalysed by 2-oxoglutarate dehydrogenase E1 component: Rahaq_3149. Then: 3-Carboxy-1-hydroxypropyl-ThPP + Enzyme N6-(lipoyl)lysine <=> [Dihydrolipoyllysine-residue succinyltransferase] S-succinyldihydrolipoyllysine + Thiamin diphosphate (R03316, EC 1.2.4.2). Catalysed by 2-oxoglutarate dehydrogenase E1 component: Rahaq_3149. Alternatively: 2-Oxoglutarate + Enzyme N6-(lipoyl)lysine <=> [Dihydrolipoyllysine-residue succinyltransferase] S-succinyldihydrolipoyllysine + CO2 (R01700, EC 1.2.4.2). Catalysed by 2-oxoglutarate dehydrogenase E1 component: Rahaq_3149.
Step 5: [Dihydrolipoyllysine-residue succinyltransferase] S-succinyldihydrolipoyllysine => Succinyl-CoA + Enzyme N6-(dihydrolipoyl)lysine. Succinyl-CoA + Enzyme N6-(dihydrolipoyl)lysine <=> CoA + [Dihydrolipoyllysine-residue succinyltransferase] S-succinyldihydrolipoyllysine (R02570, EC 2.3.1.61). Catalysed by 2-oxoglutarate dehydrogenase E2 component (dihydrolipoamide succinyltransferase): Rahaq_3148.
Step 6: Enzyme N6-(dihydrolipoyl)lysine => Enzyme N6-(lipoyl)lysine. Enzyme N6-(dihydrolipoyl)lysine + NAD+ <=> Enzyme N6-(lipoyl)lysine + NADH + H+ (R07618, EC 1.8.1.4). Catalysed by dihydrolipoyl dehydrogenase: Rahaq_3703.
Step 7: Succinyl-CoA <=> Succinate. ATP + Succinate + CoA <=> ADP + Orthophosphate + Succinyl-CoA (R00405, EC 6.2.1.5). Catalysed by succinyl-CoA synthetase alpha subunit: Rahaq_3146; succinyl-CoA synthetase beta subunit: Rahaq_3147.
Step 8: Succinate <=> Fumarate. Quinone + Succinate <=> Hydroquinone + Fumarate (R02164, EC 1.3.5.1). Catalysed by succinate dehydrogenase flavoprotein subunit: Rahaq_3151; succinate dehydrogenase iron-sulfur subunit: Rahaq_3150; succinate dehydrogenase cytochrome b subunit: Rahaq_3153; succinate dehydrogenase membrane anchor subunit: Rahaq_3152; succinate dehydrogenase flavoprotein subunit: Rahaq_0413; succinate dehydrogenase iron-sulfur subunit: Rahaq_0412; succinate dehydrogenase subunit C: Rahaq_0411; succinate dehydrogenase subunit D: Rahaq_0410.
Step 9: Fumarate <=> (S)-Malate. (S)-Malate <=> Fumarate + H2O (R01082, EC 4.2.1.2). Catalysed by fumarate hydratase, class I: Rahaq_5029; fumarate hydratase, class II: Rahaq_2205.
Step 10: (S)-Malate => Oxaloacetate. (S)-Malate + NAD+ <=> Oxaloacetate + NADH + H+ (R00342, EC 1.1.1.37). Catalysed by malate dehydrogenase: Rahaq_0465. Alternatively: (S)-Malate + Quinone <=> Oxaloacetate + Hydroquinone (R00361, EC 1.1.5.4). Catalysed by malate dehydrogenase (quinone): Rahaq_0126, Rahaq_0133.

## Glyoxylate cycle (module M00012, complete in this genome)
Step 1: Acetyl-CoA + Oxaloacetate <=> Citrate. Reaction R00351 (Rahaq_3154), as in step 1 of module M00009.
Step 2: Citrate => cis-Aconitate. Reaction R01325 (Rahaq_2603, Rahaq_3692), as in step 2 of module M00009.
Step 3: cis-Aconitate => Isocitrate. Reaction R01900 (Rahaq_2603, Rahaq_3692), as in step 2 of module M00009.
Step 4: Isocitrate => Glyoxylate. Isocitrate <=> Succinate + Glyoxylate (R00479, EC 4.1.3.1). Catalysed by isocitrate/methylisocitrate lyase: Rahaq_4114.
Step 5: Acetyl-CoA + Glyoxylate <=> (S)-Malate. (S)-Malate + CoA <=> Acetyl-CoA + H2O + Glyoxylate (R00472, EC 2.3.3.9). Catalysed by malate synthase: Rahaq_4115.
Step 6: (S)-Malate <=> Oxaloacetate. Reaction R00342 (Rahaq_0465), as in step 10 of module M00009.

## Entner-Doudoroff pathway, glucose-6P => glyceraldehyde-3P + pyruvate (module M00008, complete in this genome)
Step 1: beta-D-Glucose 6-phosphate => D-Glucono-1,5-lactone 6-phosphate. Reaction R02736 (Rahaq_1998), as in step 1 of module M00004.
Step 2: D-Glucono-1,5-lactone 6-phosphate => 6-Phospho-D-gluconate. Reaction R02035 (Rahaq_3108), as in step 2 of module M00004.
Step 3: 6-Phospho-D-gluconate => 2-Dehydro-3-deoxy-6-phospho-D-gluconate. 6-Phospho-D-gluconate <=> 2-Dehydro-3-deoxy-6-phospho-D-gluconate + H2O (R02036, EC 4.2.1.12). Catalysed by phosphogluconate dehydratase: Rahaq_2351.
Step 4: 2-Dehydro-3-deoxy-6-phospho-D-gluconate <=> D-Glyceraldehyde 3-phosphate + Pyruvate (R05605, EC 4.1.2.14). Catalysed by 2-dehydro-3-deoxyphosphogluconate aldolase / (4S)-4-hydroxy-2-oxoglutarate aldolase: Rahaq_1999, Rahaq_2350.

## Glycine cleavage system (module M00621, complete in this genome)
Step 1: Glycine + Lipoylprotein <=> [Protein]-S8-aminomethyldihydrolipoyllysine + CO2 (R03425, EC 1.4.4.2). Catalysed by glycine cleavage system P protein (glycine dehydrogenase): Rahaq_3497.
Step 2: [Protein]-S8-aminomethyldihydrolipoyllysine + Tetrahydrofolate <=> Dihydrolipoylprotein + 5,10-Methylenetetrahydrofolate + Ammonia (R04125, EC 2.1.2.10). Catalysed by glycine cleavage system T protein (aminomethyltransferase): Rahaq_3499.
Step 3: Dihydrolipoylprotein => Lipoylprotein. Dihydrolipoylprotein + NAD+ <=> Lipoylprotein + NADH + H+ (R03815, EC 1.8.1.4). Catalysed by dihydrolipoyl dehydrogenase: Rahaq_3703.
Step 4: From the substrate of step 2: Glycine + Tetrahydrofolate => Ammonia + 5,10-Methylenetetrahydrofolate. Glycine + Tetrahydrofolate + NAD+ <=> 5,10-Methylenetetrahydrofolate + Ammonia + CO2 + NADH + H+ (R01221, EC 1.4.1.27). Catalysed by glycine cleavage system P protein (glycine dehydrogenase): Rahaq_3497; dihydrolipoyl dehydrogenase: Rahaq_3703; glycine cleavage system T protein (aminomethyltransferase): Rahaq_3499; glycine cleavage system H protein: Rahaq_3498.

## Serine biosynthesis, glycerate-3P => serine (module M00020, complete in this genome)
Step 1: 3-Phospho-D-glycerate => 3-Phosphonooxypyruvate. 3-Phospho-D-glycerate + NAD+ <=> 3-Phosphonooxypyruvate + NADH + H+ (R01513, EC 1.1.1.95). Catalysed by D-3-phosphoglycerate dehydrogenase / 2-oxoglutarate reductase: Rahaq_3507.
Step 2: 3-Phosphonooxypyruvate => O-Phospho-L-serine. O-Phospho-L-serine + 2-Oxoglutarate <=> 3-Phosphonooxypyruvate + L-Glutamate (R04173, EC 2.6.1.52). Catalysed by phosphoserine aminotransferase: Rahaq_1507, Rahaq_3257.
Step 3: O-Phospho-L-serine => L-Serine. O-Phospho-L-serine + H2O <=> L-Serine + Orthophosphate (R00582, EC 3.1.3.3). Catalysed by phosphoserine phosphatase: Rahaq_3817.

## Pyruvate oxidation, pyruvate => acetyl-CoA (module M00307, complete in this genome)
Step 1: Pyruvate + Thiamin diphosphate => 2-(alpha-Hydroxyethyl)thiamine diphosphate. Pyruvate + Thiamin diphosphate <=> 2-(alpha-Hydroxyethyl)thiamine diphosphate + CO2 (R00014, EC 1.2.4.1). Catalysed by pyruvate dehydrogenase E1 component: Rahaq_3705.
Step 2: 2-(alpha-Hydroxyethyl)thiamine diphosphate + Enzyme N6-(lipoyl)lysine <=> [Dihydrolipoyllysine-residue acetyltransferase] S-acetyldihydrolipoyllysine + Thiamin diphosphate (R03270, EC 1.2.4.1). Catalysed by pyruvate dehydrogenase E1 component: Rahaq_3705.
Step 3: [Dihydrolipoyllysine-residue acetyltransferase] S-acetyldihydrolipoyllysine => Acetyl-CoA + Enzyme N6-(dihydrolipoyl)lysine. Acetyl-CoA + Enzyme N6-(dihydrolipoyl)lysine <=> CoA + [Dihydrolipoyllysine-residue acetyltransferase] S-acetyldihydrolipoyllysine (R02569, EC 2.3.1.12). Catalysed by pyruvate dehydrogenase E2 component (dihydrolipoyllysine-residue acetyltransferase): Rahaq_3704.
Alternative to steps 1-3: Pyruvate => Acetyl-CoA. Pyruvate + CoA + NAD+ <=> Acetyl-CoA + CO2 + NADH + H+ (R00209, EC 1.2.1.104). Catalysed by pyruvate dehydrogenase E1 component: Rahaq_3705; dihydrolipoyl dehydrogenase: Rahaq_3703; pyruvate dehydrogenase E2 component (dihydrolipoyllysine-residue acetyltransferase): Rahaq_3704. Alternatively: 2 Reduced ferredoxin + Acetyl-CoA + CO2 + 2 H+ <=> 2 Oxidized ferredoxin + Pyruvate + CoA (R01196, EC 1.2.7.1). Catalysed by pyruvate-ferredoxin/flavodoxin oxidoreductase: Rahaq_2080. Alternatively: Pyruvate + CoA + Oxidized flavodoxin <=> Acetyl-CoA + CO2 + Reduced flavodoxin (R10866, EC 1.2.8.1). Catalysed by pyruvate-ferredoxin/flavodoxin oxidoreductase: Rahaq_2080.
Step 4: Enzyme N6-(dihydrolipoyl)lysine => Enzyme N6-(lipoyl)lysine. Reaction R07618 (Rahaq_3703), as in step 6 of module M00009.

## Cysteine biosynthesis, serine => cysteine (module M00021, complete in this genome)
Step 1: L-Serine => O-Acetyl-L-serine. L-Serine + Acetyl-CoA <=> O-Acetyl-L-serine + CoA (R00586, EC 2.3.1.30). Catalysed by serine O-acetyltransferase: Rahaq_4329.
Step 2: O-Acetyl-L-serine + Hydrogen sulfide => L-Cysteine. O-Acetyl-L-serine + Hydrogen sulfide <=> L-Cysteine + Acetate (R00897, EC 2.5.1.47). Catalysed by cysteine synthase: Rahaq_1106, Rahaq_3342.

## Phosphate acetyltransferase-acetate kinase pathway, acetyl-CoA => acetate (module M00579, complete in this genome)
Step 1: Acetyl-CoA <=> Acetyl phosphate. Acetyl-CoA + Orthophosphate <=> CoA + Acetyl phosphate (R00230, EC 2.3.1.8). Catalysed by phosphate acetyltransferase: Rahaq_1251.
Step 2: Acetyl phosphate <=> Acetate. ATP + Acetate <=> ADP + Acetyl phosphate (R00315, EC 2.7.2.1). Catalysed by acetate kinase: Rahaq_1252.

## Reductive pentose phosphate cycle (Calvin cycle) (module M00165, partly present)
Step 1: CO2 + D-Ribulose 1,5-bisphosphate => 3-Phospho-D-glycerate. Reaction R00024. No gene is listed for this step.
Step 2: 3-Phospho-D-glycerate <=> 3-Phospho-D-glyceroyl phosphate. Reaction R01512 (Rahaq_3519), as in step 7 of module M00001.
Step 3: 3-Phospho-D-glyceroyl phosphate <=> D-Glyceraldehyde 3-phosphate. Reaction R01061 (Rahaq_2049, Rahaq_2194), as in step 6 of module M00001.
Step 4: D-Glyceraldehyde 3-phosphate <=> Glycerone phosphate. Reaction R01015 (Rahaq_4322), as in step 5 of module M00001.
Step 5: D-Glyceraldehyde 3-phosphate + Glycerone phosphate <=> D-Fructose 1,6-bisphosphate. Reaction R01068 (Rahaq_3518, Rahaq_4478), as in step 4 of module M00001.
Step 6: D-Fructose 1,6-bisphosphate => D-Fructose 6-phosphate. D-Fructose 1,6-bisphosphate + H2O <=> D-Fructose 6-phosphate + Orthophosphate (R00762, EC 3.1.3.11). Catalysed by fructose-1,6-bisphosphatase II: Rahaq_4317; fructose-1,6-bisphosphatase I: Rahaq_0459.
Step 7: D-Fructose 6-phosphate + D-Glyceraldehyde 3-phosphate <=> D-Erythrose 4-phosphate + D-Xylulose 5-phosphate. Reaction R01067 (Rahaq_1084, Rahaq_1249, Rahaq_1250, Rahaq_3521), as in step 8 of module M00004.
Step 8: D-Erythrose 4-phosphate + Glycerone phosphate => Sedoheptulose 1,7-bisphosphate. Sedoheptulose 1,7-bisphosphate <=> Glycerone phosphate + D-Erythrose 4-phosphate (R01829, EC 4.1.2.13). Catalysed by fructose-bisphosphate aldolase, class II: Rahaq_3518; fructose-bisphosphate aldolase, class I: Rahaq_4478.
Step 9: From the product of step 7: D-Erythrose 4-phosphate + D-Fructose 6-phosphate <=> Sedoheptulose 7-phosphate + D-Glyceraldehyde 3-phosphate. Reaction R08575 (Rahaq_1085, Rahaq_3794), as in step 7 of module M00004.
Step 10: From the product of step 8: Sedoheptulose 1,7-bisphosphate => Sedoheptulose 7-phosphate. Reaction R01845. No gene is listed for this step.
Step 11: Sedoheptulose 7-phosphate + D-Glyceraldehyde 3-phosphate <=> D-Ribose 5-phosphate + D-Xylulose 5-phosphate. Reaction R01641 (Rahaq_1084, Rahaq_1249, Rahaq_1250, Rahaq_3521), as in step 6 of module M00004.
Step 12: D-Ribose 5-phosphate <=> D-Ribulose 5-phosphate. Reaction R01056 (Rahaq_3508), as in step 5 of module M00004.
Step 13: From the product of step 11: D-Xylulose 5-phosphate <=> D-Ribulose 5-phosphate. Reaction R01529 (Rahaq_0272), as in step 4 of module M00004.
Step 14: D-Ribulose 5-phosphate => D-Ribulose 1,5-bisphosphate. ATP + D-Ribulose 5-phosphate <=> ADP + D-Ribulose 1,5-bisphosphate (R01523, EC 2.7.1.19). Catalysed by phosphoribulokinase: Rahaq_0289.

## Reductive citrate cycle (Arnon-Buchanan cycle) (module M00173, partly present)
Step 1: Acetyl-CoA <=> Pyruvate. Reaction R01196 (Rahaq_2080), as in the alternative to steps 1-3 of module M00307. Alternatively: Reaction R10866 (Rahaq_2080), as in the alternative to steps 1-3 of module M00307.
Step 2: Pyruvate => Phosphoenolpyruvate. ATP + Pyruvate + H2O <=> AMP + Phosphoenolpyruvate + Orthophosphate (R00199, EC 2.7.9.2). Catalysed by pyruvate, water dikinase: Rahaq_2805.
Step 3: Phosphoenolpyruvate => Oxaloacetate. Orthophosphate + Oxaloacetate <=> H2O + Phosphoenolpyruvate + CO2 (R00345, EC 4.1.1.31). Catalysed by phosphoenolpyruvate carboxylase: Rahaq_4301.
Step 4: Oxaloacetate <=> (S)-Malate. Reaction R00342 (Rahaq_0465), as in step 10 of module M00009.
Step 5: (S)-Malate <=> Fumarate. Reaction R01082 (Rahaq_5029, Rahaq_2205), as in step 9 of module M00009.
Step 6: Fumarate <=> Succinate. Reaction R02164 (Rahaq_3151, Rahaq_3150, Rahaq_3153, Rahaq_3152, Rahaq_0413, Rahaq_0412, Rahaq_0411, Rahaq_0410), as in step 8 of module M00009.
Step 7: Succinate <=> Succinyl-CoA. Reaction R00405 (Rahaq_3146, Rahaq_3147), as in step 7 of module M00009.
Step 8: Succinyl-CoA <=> 2-Oxoglutarate. Reaction R01197. No gene is listed for this step.
Step 9: 2-Oxoglutarate <=> Isocitrate. Reaction R00267 (Rahaq_2919), as in step 3 of module M00009.
Step 10: Isocitrate => cis-Aconitate. Reaction R01900 (Rahaq_2603, Rahaq_3692), as in step 2 of module M00009.
Step 11: cis-Aconitate => Citrate. Reaction R01325 (Rahaq_2603, Rahaq_3692), as in step 2 of module M00009.
Step 12: Citrate => (3S)-Citryl-CoA. Reaction R01322. No gene is listed for this step.
Step 13: (3S)-Citryl-CoA => Oxaloacetate + Acetyl-CoA. Reaction R00354. No gene is listed for this step.

## Methylcitrate cycle (module M00982, partly present)
Step 1: Oxaloacetate + Propanoyl-CoA <=> 2-Methylcitrate. Reaction R00931. No gene is listed for this step.
Step 2: 2-Methylcitrate => 2-Methyl-trans-aconitate. Reaction R11263. No gene is listed for this step.
Step 3: 2-Methyl-trans-aconitate => (Z)-But-2-ene-1,2,3-tricarboxylate. Reaction R11264. No gene is listed for this step.
Alternative to steps 2-3: 2-Methylcitrate => (Z)-But-2-ene-1,2,3-tricarboxylate. 2-Methylcitrate <=> (Z)-But-2-ene-1,2,3-tricarboxylate + H2O (R04424, EC 4.2.1.79). Catalysed by 2-methylcitrate dehydratase: Rahaq_1873.
Step 4: (Z)-But-2-ene-1,2,3-tricarboxylate <=> (2S,3R)-3-Hydroxybutane-1,2,3-tricarboxylate. (2S,3R)-3-Hydroxybutane-1,2,3-tricarboxylate <=> (Z)-But-2-ene-1,2,3-tricarboxylate + H2O (R04425, EC 4.2.1.99). Catalysed by aconitate hydratase 2 / 2-methylisocitrate dehydratase: Rahaq_3692; aconitate hydratase A / 2-methylisocitrate dehydratase: Rahaq_2603.
Step 5: (2S,3R)-3-Hydroxybutane-1,2,3-tricarboxylate <=> Succinate. (2S,3R)-3-Hydroxybutane-1,2,3-tricarboxylate <=> Pyruvate + Succinate (R00409, EC 4.1.3.30). Catalysed by isocitrate/methylisocitrate lyase: Rahaq_4114.
Step 6: Succinate <=> Fumarate. Reaction R02164 (Rahaq_3151, Rahaq_3150, Rahaq_3153, Rahaq_3152, Rahaq_0413, Rahaq_0412, Rahaq_0411, Rahaq_0410), as in step 8 of module M00009.
Step 7: Fumarate <=> (S)-Malate. Reaction R01082 (Rahaq_5029, Rahaq_2205), as in step 9 of module M00009.
Step 8: (S)-Malate => Oxaloacetate. Reaction R00342 (Rahaq_0465), as in step 10 of module M00009. Alternatively: Reaction R00361 (Rahaq_0126, Rahaq_0133), as in step 10 of module M00009.

## Further reactions
Acetyl-CoA => Malonyl-CoA. ATP + Acetyl-CoA + HCO3- <=> ADP + Orthophosphate + Malonyl-CoA (R00742, EC 6.4.1.2). Catalysed by acetyl-CoA carboxylase, biotin carboxylase subunit: Rahaq_4020; acetyl-CoA carboxylase carboxyl transferase subunit alpha: Rahaq_0879; acetyl-CoA carboxylase carboxyl transferase subunit beta: Rahaq_1230; acetyl-CoA carboxylase biotin carboxyl carrier protein: Rahaq_4019.
3-Hydroxypropionyl-CoA => Propenoyl-CoA. 3-Hydroxypropionyl-CoA <=> Propenoyl-CoA + H2O (R03045, EC 4.2.1.17). Catalysed by 3-hydroxyacyl-CoA dehydrogenase / enoyl-CoA hydratase / 3-hydroxybutyryl-CoA epimerase: Rahaq_1207; 3-hydroxyacyl-CoA dehydrogenase / enoyl-CoA hydratase / 3-hydroxybutyryl-CoA epimerase / enoyl-CoA isomerase: Rahaq_4149.
Crotonoyl-CoA <=> (S)-3-Hydroxybutanoyl-CoA. (S)-3-Hydroxybutanoyl-CoA <=> Crotonoyl-CoA + H2O (R03026, EC 4.2.1.17). Catalysed by 3-hydroxyacyl-CoA dehydrogenase / enoyl-CoA hydratase / 3-hydroxybutyryl-CoA epimerase: Rahaq_1207; 3-hydroxyacyl-CoA dehydrogenase / enoyl-CoA hydratase / 3-hydroxybutyryl-CoA epimerase / enoyl-CoA isomerase: Rahaq_4149.
(S)-3-Hydroxybutanoyl-CoA <=> Acetoacetyl-CoA. (S)-3-Hydroxybutanoyl-CoA + NAD+ <=> Acetoacetyl-CoA + NADH + H+ (R01975, EC 1.1.1.35). Catalysed by 3-hydroxyacyl-CoA dehydrogenase / enoyl-CoA hydratase / 3-hydroxybutyryl-CoA epimerase: Rahaq_1207; 3-hydroxyacyl-CoA dehydrogenase / enoyl-CoA hydratase / 3-hydroxybutyryl-CoA epimerase / enoyl-CoA isomerase: Rahaq_4149.
Hydrogen peroxide => Oxygen. 2 Hydrogen peroxide <=> Oxygen + 2 H2O (R00009, EC 1.11.1.6). Catalysed by catalase: Rahaq_1282, Rahaq_4165.
Glycine => L-Serine. 5,10-Methylenetetrahydrofolate + Glycine + H2O <=> Tetrahydrofolate + L-Serine (R00945, EC 2.1.2.1). Catalysed by glycine hydroxymethyltransferase: Rahaq_1028.
(S)-Malate <=> Pyruvate. (S)-Malate + NAD+ <=> Pyruvate + CO2 + NADH + H+ (R00214, EC 1.1.1.38). Catalysed by malate dehydrogenase (oxaloacetate-decarboxylating): Rahaq_1422, Rahaq_5027.
Acetate => Acetyl-CoA. ATP + Acetate + CoA <=> AMP + Diphosphate + Acetyl-CoA (R00235, EC 6.2.1.1). Catalysed by acetyl-CoA synthetase: Rahaq_0385.
CO2 => Formate. CO2 + Hydrogen <=> Formate (R12754, EC 1.17.98.5). Catalysed by formate dehydrogenase (hydrogenase) / hydrogen-dependent carbon dioxide reductase: Rahaq_1149.
10-Formyltetrahydrofolate => 5,10-Methenyltetrahydrofolate. 5,10-Methenyltetrahydrofolate + H2O <=> 10-Formyltetrahydrofolate + H+ (R01655, EC 3.5.4.9). Catalysed by methylenetetrahydrofolate dehydrogenase (NADP+) / methenyltetrahydrofolate cyclohydrolase: Rahaq_3245.
5,10-Methenyltetrahydrofolate => 5,10-Methylenetetrahydrofolate. 5,10-Methylenetetrahydrofolate + NADP+ <=> 5,10-Methenyltetrahydrofolate + NADPH (R01220, EC 1.5.1.5). Catalysed by methylenetetrahydrofolate dehydrogenase (NADP+) / methenyltetrahydrofolate cyclohydrolase: Rahaq_3245.
5,10-Methylenetetrahydrofolate => 5-Methyltetrahydrofolate. 5-Methyltetrahydrofolate + NAD+ <=> 5,10-Methylenetetrahydrofolate + NADH + H+ (R07168, EC 1.5.1.54). Catalysed by methylenetetrahydrofolate reductase (NADH): Rahaq_4302.
2-Dehydro-3-deoxy-D-gluconate => 2-Dehydro-3-deoxy-6-phospho-D-gluconate. ATP + 2-Dehydro-3-deoxy-D-gluconate <=> ADP + 2-Dehydro-3-deoxy-6-phospho-D-gluconate (R01541, EC 2.7.1.45). Catalysed by 2-dehydro-3-deoxygluconokinase: Rahaq_0112.
Oxaloacetate => Phosphoenolpyruvate. ATP + Oxaloacetate <=> ADP + Phosphoenolpyruvate + CO2 (R00341, EC 4.1.1.49). Catalysed by phosphoenolpyruvate carboxykinase (ATP): Rahaq_0256.
(S)-Malate <=> Pyruvate + CO2. (S)-Malate + NADP+ <=> Pyruvate + CO2 + NADPH + H+ (R00216, EC 1.1.1.40). Catalysed by malate dehydrogenase (oxaloacetate-decarboxylating)(NADP+): Rahaq_1086.
D-Ribose 5-phosphate <=> 5-Phospho-alpha-D-ribose 1-diphosphate. ATP + D-Ribose 5-phosphate <=> AMP + 5-Phospho-alpha-D-ribose 1-diphosphate (R01049, EC 2.7.6.1). Catalysed by ribose-phosphate pyrophosphokinase: Rahaq_2280.
Succinate semialdehyde <=> 4-Hydroxybutanoic acid. 4-Hydroxybutanoic acid + NAD+ <=> Succinate semialdehyde + NADH + H+ (R01644, EC 1.1.1.61). Catalysed by 4-hydroxybutyrate dehydrogenase / sulfolactaldehyde 3-reductase: Rahaq_4078.
Crotonoyl-CoA => Butanoyl-CoA. Butanoyl-CoA + NAD+ <=> Crotonoyl-CoA + NADH + H+ (R01171, EC 1.3.1.44). Catalysed by enoyl-[acyl-carrier protein] reductase / trans-2-enoyl-CoA reductase (NAD+): Rahaq_4751.
(S)-3-Hydroxybutanoyl-CoA <=> Acetoacetyl-CoA. (S)-3-Hydroxybutanoyl-CoA + NADP+ <=> Acetoacetyl-CoA + NADPH + H+ (R01976, EC 1.1.1.157). Catalysed by 3-hydroxybutyryl-CoA dehydrogenase: Rahaq_2362.
2-Oxoglutarate => Succinyl-CoA. 2-Oxoglutarate + CoA + NAD+ <=> Succinyl-CoA + CO2 + NADH + H+ (R08549, EC 1.2.1.105). Catalysed by 2-oxoglutarate dehydrogenase E1 component: Rahaq_3149; dihydrolipoyl dehydrogenase: Rahaq_3703; 2-oxoglutarate dehydrogenase E2 component (dihydrolipoamide succinyltransferase): Rahaq_3148.
alpha-D-Glucose 6-phosphate <=> beta-D-Fructose 6-phosphate (R02740, EC 5.3.1.9). Catalysed by glucose-6-phosphate isomerase: Rahaq_4100.
L-Serine => Ammonia + Pyruvate. L-Serine <=> Pyruvate + Ammonia (R00220, EC 4.3.1.17, 4.3.1.19). Catalysed by L-serine dehydratase: Rahaq_2895, Rahaq_3851; threonine dehydratase: Rahaq_4271.
Ammonia => Carbamoyl phosphate. ATP + Ammonia + HCO3- <=> ADP + Carbamoyl phosphate + H2O (R00150, EC 2.7.2.2). Catalysed by carbamate kinase: Rahaq_0306, Rahaq_3888.
Formate => CO2. Formate + NAD+ <=> H+ + CO2 + NADH (R00519, EC 1.17.1.9). Catalysed by formate dehydrogenase iron-sulfur subunit: Rahaq_0045; formate dehydrogenase subunit gamma: Rahaq_0046.
D-Gluconic acid => 6-Phospho-D-gluconate. ATP + D-Gluconic acid <=> ADP + 6-Phospho-D-gluconate (R01737, EC 2.7.1.12). Catalysed by gluconokinase: Rahaq_0196, Rahaq_2353.
Formaldehyde => Formate. S-Formylglutathione + H2O <=> Formate + Glutathione (R00527, EC 3.1.2.12). Catalysed by S-formylglutathione hydrolase: Rahaq_1410.
Formaldehyde => Formate. S-(Hydroxymethyl)glutathione + NAD+ <=> S-Formylglutathione + NADH + H+ (R06983, EC 1.1.1.284). Catalysed by S-(hydroxymethyl)glutathione dehydrogenase / alcohol dehydrogenase: Rahaq_1411.

## Modules complete in this genome
Serine biosynthesis, glycerate-3P => serine (M00020)
Cysteine biosynthesis, serine => cysteine (M00021)
Citrate cycle, first carbon oxidation, oxaloacetate => 2-oxoglutarate (M00010)
Citrate cycle, second carbon oxidation, 2-oxoglutarate => oxaloacetate (M00011)
Glyoxylate cycle (M00012)
Glycolysis, core module involving three-carbon compounds (M00002)
Pentose phosphate pathway (Pentose phosphate cycle) (M00004)
PRPP biosynthesis, ribose-5P => PRPP (M00005)
Pentose phosphate pathway, oxidative phase, glucose-6P => ribulose-5P (M00006)
Glycolysis (Embden-Meyerhof pathway), glucose => pyruvate (M00001)
Pentose phosphate pathway, non-oxidative phase, fructose-6P => ribose-5P (M00007)
Entner-Doudoroff pathway, glucose-6P => glyceraldehyde-3P + pyruvate (M00008)
Citrate cycle (TCA cycle, Krebs cycle) (M00009)
Glycine cleavage system (M00621)
Phosphate acetyltransferase-acetate kinase pathway, acetyl-CoA => acetate (M00579)
CAM (Crassulacean acid metabolism), dark (M00168)
Pyruvate oxidation, pyruvate => acetyl-CoA (M00307)
